One subsystem of SRR9205538.asm1 (Gibbons-Lab/2021_microbiome_course_data), a genome-scale metabolic model of an organism or community that the file does not name: 7 reactions and 6 genes.
The model file names no subsystems; reactions are grouped by the subsystem or pathway that their identifiers have in BiGG, VMH, KEGG or MetaCyc, so a group may be only a fragment of its pathway.

- 2,3-Dihydrodipicolinate + H+ + NADH → NAD+ + 2,3,4,5-Tetrahydrodipicolinate in the cytosol. Dihydrodipicolinate reductase (NADH) reversible (EC 1.3.1.26), encoded by k141_63_176.
- Acetyl-CoA + H2O + 2,3,4,5-Tetrahydrodipicolinate ⇌ CoA + N-Acetyl-L-2-amino-6-oxopimelate in the cytosol. L-2,3,4,5-tetrahydrodipicolinate N2-acetyltransferase (EC 2.3.1.-, 2.3.1.89), encoded by k141_57_4 or k141_61_18.
- L-Glutamate + N-Acetyl-L-2-amino-6-oxopimelate ⇌ 2-Oxoglutarate + N6-Acetyl-LL-2,6-diaminoheptanedioate in the cytosol. E N-acetyl-L,L-diaminopimelate aminotransferase (EC 2.6.1.-), encoded by k141_60_320.
- Acetyl-CoA + 2-Oxoglutarate + H2O + 2 H+ ⇌ CoA + 2 Hydroxybutane 1 2 4 tricarboxylate C7H7O7 in the cytosol. AACT, encoded by k141_47_38.
- 2 Hydroxybutane 1 2 4 tricarboxylate C7H7O7 ⇌ Homoisocitrate C7H7O7 in the cytosol. HCITI, no gene assigned.
- Homoisocitrate C7H7O7 + NAD+ ⇌ 2 Oxoadipate + CO2 + 3 H+ + NADH in the cytosol. HICITD, encoded by k141_47_38.
- H2O + N6-Acetyl-LL-2,6-diaminoheptanedioate ⇌ LL-2,6-Diaminoheptanedioate + Acetate in the cytosol. N-acetyl-L,L-diaminopimelate deacetylase (EC 3.5.1.47), encoded by k141_54_48.

Subsystem: Lysine biosynthesis